Biosynthesis of secondary metabolites - Epidermidibacterium keratini (part 1 of 3)
KEGG pathway eke01110
Organism: Epidermidibacterium keratini (Prokaryotes > Bacteria > Actinomycetota > Epidermidibacterium)
Genes are placed on KEGG's reference pathway by orthology. The organism may not use every step.
Class: Pathway map

Valine/isoleucine biosynthesis, pyruvate => valine / 2-oxobutanoate => isoleucine (module M00019, complete in this genome)
(1) Pyruvate <=> (S)-2-Acetolactate. (S)-2-Acetolactate + CO2 <=> 2 Pyruvate (R00226, EC 2.2.1.6). Catalysed by acetolactate synthase I/II/III large subunit: EK0264_09105, EK0264_16840; acetolactate synthase I/III small subunit: ilvN (EK0264_16845).
(2) (S)-2-Acetolactate <=> 3-Hydroxy-3-methyl-2-oxobutanoic acid (R05071, EC 1.1.1.86). Catalysed by ketol-acid reductoisomerase: ilvC (EK0264_16850).
(3) 3-Hydroxy-3-methyl-2-oxobutanoic acid <=> (R)-2,3-Dihydroxy-3-methylbutanoate. (R)-2,3-Dihydroxy-3-methylbutanoate + NADP+ <=> 3-Hydroxy-3-methyl-2-oxobutanoic acid + NADPH + H+ (R04440, EC 1.1.1.86). Catalysed by ketol-acid reductoisomerase: ilvC.
* Alternative to steps 2-3: (S)-2-Acetolactate => (R)-2,3-Dihydroxy-3-methylbutanoate. (R)-2,3-Dihydroxy-3-methylbutanoate + NADP+ <=> (S)-2-Acetolactate + NADPH + H+ (R04439, EC 1.1.1.86). Catalysed by ketol-acid reductoisomerase: ilvC.
(4) (R)-2,3-Dihydroxy-3-methylbutanoate <=> 3-Methyl-2-oxobutanoic acid. (R)-2,3-Dihydroxy-3-methylbutanoate <=> 3-Methyl-2-oxobutanoic acid + H2O (R04441, EC 4.2.1.9). Catalysed by dihydroxy-acid dehydratase: ilvD (EK0264_16830).
(5) 3-Methyl-2-oxobutanoic acid <=> L-Valine. L-Valine + 2-Oxoglutarate <=> 3-Methyl-2-oxobutanoic acid + L-Glutamate (R01214, EC 2.6.1.42). Catalysed by branched-chain amino acid aminotransferase: EK0264_12950, EK0264_17470.
(6) New starting compound: 2-Oxobutanoate <=> (S)-2-Aceto-2-hydroxybutanoate. Pyruvate + 2-Oxobutanoate <=> (S)-2-Aceto-2-hydroxybutanoate + CO2 (R08648, EC 2.2.1.6). Catalysed by acetolactate synthase I/II/III large subunit: EK0264_09105, EK0264_16840; acetolactate synthase I/III small subunit: ilvN.
(7) (S)-2-Aceto-2-hydroxybutanoate <=> (R)-3-Hydroxy-3-methyl-2-oxopentanoate (R05069, EC 1.1.1.86). Catalysed by ketol-acid reductoisomerase: ilvC.
(8) (R)-3-Hydroxy-3-methyl-2-oxopentanoate <=> (R)-2,3-Dihydroxy-3-methylpentanoate. (R)-2,3-Dihydroxy-3-methylpentanoate + NADP+ <=> (R)-3-Hydroxy-3-methyl-2-oxopentanoate + NADPH + H+ (R05068, EC 1.1.1.86). Catalysed by ketol-acid reductoisomerase: ilvC.
(9) (R)-2,3-Dihydroxy-3-methylpentanoate <=> (S)-3-Methyl-2-oxopentanoic acid. (R)-2,3-Dihydroxy-3-methylpentanoate <=> (S)-3-Methyl-2-oxopentanoic acid + H2O (R05070, EC 4.2.1.9). Catalysed by dihydroxy-acid dehydratase: ilvD.
(10) (S)-3-Methyl-2-oxopentanoic acid <=> L-Isoleucine. L-Isoleucine + 2-Oxoglutarate <=> (S)-3-Methyl-2-oxopentanoic acid + L-Glutamate (R02199, EC 2.6.1.42). Catalysed by branched-chain amino acid aminotransferase: EK0264_12950, EK0264_17470.

Histidine biosynthesis, PRPP => histidine (module M00026, complete in this genome)
(1) 5-Phospho-alpha-D-ribose 1-diphosphate <=> 1-(5-Phospho-D-ribosyl)-ATP. 1-(5-Phospho-D-ribosyl)-ATP + Diphosphate <=> ATP + 5-Phospho-alpha-D-ribose 1-diphosphate (R01071, EC 2.4.2.17). Catalysed by ATP phosphoribosyltransferase: EK0264_00930.
(2) 1-(5-Phospho-D-ribosyl)-ATP <=> Phosphoribosyl-AMP. 1-(5-Phospho-D-ribosyl)-ATP + H2O <=> Phosphoribosyl-AMP + Diphosphate (R04035, EC 3.6.1.31). Catalysed by phosphoribosyl-ATP pyrophosphohydrolase: EK0264_00935.
(3) Phosphoribosyl-AMP <=> 5-(5-Phospho-D-ribosylaminoformimino)-1-(5-phosphoribosyl)-imidazole-4-carboxamide. Phosphoribosyl-AMP + H2O <=> 5-(5-Phospho-D-ribosylaminoformimino)-1-(5-phosphoribosyl)-imidazole-4-carboxamide (R04037, EC 3.5.4.19). Catalysed by phosphoribosyl-AMP cyclohydrolase: hisI (EK0264_01590).
(4) 5-(5-Phospho-D-ribosylaminoformimino)-1-(5-phosphoribosyl)-imidazole-4-carboxamide <=> N-(5'-Phospho-D-1'-ribulosylformimino)-5-amino-1-(5''-phospho-D-ribosyl)-4-imidazolecarboxamide (R04640, EC 5.3.1.16). Catalysed by phosphoribosyl isomerase A: priA (EK0264_01625).
(5) N-(5'-Phospho-D-1'-ribulosylformimino)-5-amino-1-(5''-phospho-D-ribosyl)-4-imidazolecarboxamide <=> D-erythro-1-(Imidazol-4-yl)glycerol 3-phosphate. N-(5'-Phospho-D-1'-ribulosylformimino)-5-amino-1-(5''-phospho-D-ribosyl)-4-imidazolecarboxamide + L-Glutamine <=> D-erythro-1-(Imidazol-4-yl)glycerol 3-phosphate + 1-(5'-Phosphoribosyl)-5-amino-4-imidazolecarboxamide + L-Glutamate (R04558, EC 4.3.2.10). Catalysed by imidazole glycerol-phosphate synthase subunit HisF: hisF (EK0264_01620); imidazole glycerol-phosphate synthase subunit HisH: hisH (EK0264_01630).
(6) D-erythro-1-(Imidazol-4-yl)glycerol 3-phosphate <=> 3-(Imidazol-4-yl)-2-oxopropyl phosphate. D-erythro-1-(Imidazol-4-yl)glycerol 3-phosphate <=> 3-(Imidazol-4-yl)-2-oxopropyl phosphate + H2O (R03457, EC 4.2.1.19). Catalysed by imidazoleglycerol-phosphate dehydratase: hisB (EK0264_01640).
(7) 3-(Imidazol-4-yl)-2-oxopropyl phosphate <=> L-Histidinol phosphate. L-Histidinol phosphate + 2-Oxoglutarate <=> 3-(Imidazol-4-yl)-2-oxopropyl phosphate + L-Glutamate (R03243, EC 2.6.1.9). Catalysed by histidinol-phosphate aminotransferase: EK0264_01650, EK0264_11415, hisC (EK0264_14995).
(8) L-Histidinol phosphate <=> L-Histidinol. L-Histidinol phosphate + H2O <=> L-Histidinol + Orthophosphate (R03013, EC 3.1.3.15). Catalysed by histidinol-phosphatase: hisN (EK0264_16080).
(9) L-Histidinol <=> L-Histidinal. L-Histidinol + NAD+ <=> L-Histidinal + NADH + H+ (R03012, EC 1.1.1.23). Catalysed by histidinol dehydrogenase: hisD (EK0264_01655).
(10) L-Histidinal <=> L-Histidine. L-Histidinal + H2O + NAD+ <=> L-Histidine + NADH + H+ (R01163, EC 1.1.1.23). Catalysed by histidinol dehydrogenase: hisD.

Threonine biosynthesis, aspartate => homoserine => threonine (module M00018, complete in this genome)
(1) L-Aspartate <=> 4-Phospho-L-aspartate. ATP + L-Aspartate <=> ADP + 4-Phospho-L-aspartate (R00480, EC 2.7.2.4). Catalysed by aspartate kinase: EK0264_11365.
(2) 4-Phospho-L-aspartate <=> L-Aspartate 4-semialdehyde. L-Aspartate 4-semialdehyde + Orthophosphate + NADP+ <=> 4-Phospho-L-aspartate + NADPH + H+ (R02291, EC 1.2.1.11). Catalysed by aspartate-semialdehyde dehydrogenase: EK0264_11370.
(3) L-Aspartate 4-semialdehyde <=> L-Homoserine. L-Homoserine + NAD+ <=> L-Aspartate 4-semialdehyde + NADH + H+ (R01773, EC 1.1.1.3). Catalysed by homoserine dehydrogenase: EK0264_16280. Alternatively: L-Homoserine + NADP+ <=> L-Aspartate 4-semialdehyde + NADPH + H+ (R01775, EC 1.1.1.3). Catalysed by homoserine dehydrogenase: EK0264_16280.
(4) L-Homoserine <=> O-Phospho-L-homoserine. ATP + L-Homoserine <=> ADP + O-Phospho-L-homoserine (R01771, EC 2.7.1.39). Catalysed by homoserine kinase: thrB (EK0264_16290).
(5) O-Phospho-L-homoserine <=> L-Threonine. O-Phospho-L-homoserine + H2O <=> L-Threonine + Orthophosphate (R01466, EC 4.2.3.1). Catalysed by threonine synthase: EK0264_16285.

Lycopene biosynthesis, geranylgeranyl-PP => lycopene (module M00097, complete in this genome)
(1) Geranylgeranyl diphosphate <=> Prephytoene diphosphate. 2 Geranylgeranyl diphosphate <=> Diphosphate + Prephytoene diphosphate (R02065, EC 2.5.1.32). Catalysed by 15-cis-phytoene synthase: EK0264_01895.
(2) Prephytoene diphosphate <=> 15-cis-Phytoene. Prephytoene diphosphate <=> Diphosphate + 15-cis-Phytoene (R04218, EC 2.5.1.32). Catalysed by 15-cis-phytoene synthase: EK0264_01895.
(3) 15-cis-Phytoene <=> 15,9'-dicis-Phytofluene. Reaction R09653. No gene is listed for this step.
(4) 15,9'-dicis-Phytofluene <=> 9,15,9'-tricis-zeta-Carotene. Reaction R09654. No gene is listed for this step.
(5) 9,15,9'-tricis-zeta-Carotene <=> 9,9'-dicis-zeta-Carotene. Reaction R09655. No gene is listed for this step.
(6) 9,9'-dicis-zeta-Carotene <=> 7,9,9'-tricis-Neurosporene. Reaction R09656. No gene is listed for this step.
(7) 7,9,9'-tricis-Neurosporene <=> 7,9,7',9'-tetracis-Lycopene. Reaction R09658. No gene is listed for this step.
(8) 7,9,7',9'-tetracis-Lycopene <=> Lycopene. Reaction R07512. No gene is listed for this step.
(9) From the product of step 2: 15-cis-Phytoene <=> all-trans-Phytofluene. 15-cis-Phytoene + Acceptor <=> all-trans-Phytofluene + Reduced acceptor (R09692, EC 1.3.99.28, 1.3.99.29, 1.3.99.31). Catalysed by phytoene desaturase: crtI (EK0264_01890).
(10) all-trans-Phytofluene <=> all-trans-zeta-Carotene. all-trans-Phytofluene + Acceptor <=> all-trans-zeta-Carotene + Reduced acceptor (R04787, EC 1.3.99.28, 1.3.99.29, 1.3.99.31). Catalysed by phytoene desaturase: crtI.
(11) all-trans-zeta-Carotene <=> all-trans-Neurosporene. all-trans-zeta-Carotene + Reduced acceptor + Oxygen <=> all-trans-Neurosporene + 2 H2O + Acceptor (R04798, EC 1.3.99.26, 1.3.99.28, 1.3.99.31). Catalysed by phytoene desaturase: crtI.
(12) all-trans-Neurosporene <=> Lycopene. all-trans-Neurosporene + Reduced acceptor + Oxygen <=> Lycopene + Acceptor + 2 H2O (R04800, EC 1.3.99.26, 1.3.99.31). Catalysed by phytoene desaturase: crtI.

Leucine biosynthesis, 2-oxoisovalerate => 2-oxoisocaproate (module M00432, complete in this genome)
(1) 3-Methyl-2-oxobutanoic acid + Acetyl-CoA <=> alpha-Isopropylmalate. alpha-Isopropylmalate + CoA <=> Acetyl-CoA + 3-Methyl-2-oxobutanoic acid + H2O (R01213, EC 2.3.3.13). Catalysed by 2-isopropylmalate synthase: leuA (EK0264_11330), EK0264_16860.
(2) alpha-Isopropylmalate <=> (2R,3S)-3-Isopropylmalate. alpha-Isopropylmalate <=> 2-Isopropylmaleate + H2O (R03968, EC 4.2.1.33). Catalysed by 3-isopropylmalate/(R)-2-methylmalate dehydratase large subunit: leuC (EK0264_16920); 3-isopropylmalate/(R)-2-methylmalate dehydratase small subunit: leuD (EK0264_16925). Then: (2R,3S)-3-Isopropylmalate <=> 2-Isopropylmaleate + H2O (R04001, EC 4.2.1.33). Catalysed by 3-isopropylmalate/(R)-2-methylmalate dehydratase large subunit: leuC; 3-isopropylmalate/(R)-2-methylmalate dehydratase small subunit: leuD.
(3) (2R,3S)-3-Isopropylmalate => 4-Methyl-2-oxopentanoate. (2R,3S)-3-Isopropylmalate + NAD+ <=> (2S)-2-Isopropyl-3-oxosuccinate + NADH + H+ (R04426, EC 1.1.1.85). Catalysed by 3-isopropylmalate dehydrogenase: EK0264_16855. Then: 4-Methyl-2-oxopentanoate + CO2 <=> (2S)-2-Isopropyl-3-oxosuccinate (R01652). Non-enzymatic.

Phenylalanine biosynthesis, chorismate => phenylpyruvate => phenylalanine (module M00024, complete in this genome)
(1) Chorismate <=> Prephenate (R01715, EC 5.4.99.5). Catalysed by chorismate mutase: EK0264_14890; chorismate mutase: aroH (EK0264_00475).
(2) Prephenate <=> Phenylpyruvate. Prephenate <=> Phenylpyruvate + H2O + CO2 (R01373, EC 4.2.1.51). Catalysed by prephenate dehydratase: pheA (EK0264_10930).
(3) Phenylpyruvate <=> L-Phenylalanine. L-Phenylalanine + 2-Oxoglutarate <=> Phenylpyruvate + L-Glutamate (R00694, EC 2.6.1.1, 2.6.1.57, 2.6.1.9). Catalysed by aspartate aminotransferase: EK0264_10180; histidinol-phosphate aminotransferase: EK0264_01650, EK0264_11415, hisC; aromatic-amino-acid transaminase: EK0264_07325.

Cysteine biosynthesis, serine => cysteine (module M00021, complete in this genome)
(1) L-Serine <=> O-Acetyl-L-serine. L-Serine + Acetyl-CoA <=> O-Acetyl-L-serine + CoA (R00586, EC 2.3.1.30). Catalysed by serine O-acetyltransferase: cysE (EK0264_19005).
(2) O-Acetyl-L-serine + Hydrogen sulfide <=> L-Cysteine. O-Acetyl-L-serine + Hydrogen sulfide <=> L-Cysteine + Acetate (R00897, EC 2.5.1.47). Catalysed by cysteine synthase: cysK (EK0264_19000).

Heme biosynthesis, plants and bacteria, glutamate => heme (module M00121, partly present)
(1) L-Glutamate <=> L-Glutamyl-tRNA(Glu). tRNA(Glu) + L-Glutamate + ATP <=> L-Glutamyl-tRNA(Glu) + Diphosphate + AMP (R05578, EC 6.1.1.17). Catalysed by glutamyl-tRNA synthetase: EK0264_16880, EK0264_18625.
(2) L-Glutamyl-tRNA(Glu) <=> (S)-4-Amino-5-oxopentanoate. L-Glutamyl-tRNA(Glu) + NADPH + H+ <=> (S)-4-Amino-5-oxopentanoate + tRNA(Glu) + NADP+ (R04109, EC 1.2.1.70). Catalysed by glutamyl-tRNA reductase: EK0264_05520.
(3) (S)-4-Amino-5-oxopentanoate <=> 5-Aminolevulinate. 5-Aminolevulinate <=> (S)-4-Amino-5-oxopentanoate (R02272, EC 5.4.3.8). Catalysed by glutamate-1-semialdehyde 2,1-aminomutase: EK0264_02080, hemL (EK0264_05450).
(4) 5-Aminolevulinate <=> Porphobilinogen. 2 5-Aminolevulinate <=> Porphobilinogen + 2 H2O (R00036, EC 4.2.1.24). Catalysed by porphobilinogen synthase: hemB (EK0264_05505).
(5) Porphobilinogen <=> Hydroxymethylbilane. 4 Porphobilinogen + H2O <=> Hydroxymethylbilane + 4 Ammonia (R00084, EC 2.5.1.61). Catalysed by hydroxymethylbilane synthase: hemC (EK0264_05515).
(6) Hydroxymethylbilane <=> Uroporphyrinogen III. Hydroxymethylbilane <=> Uroporphyrinogen III + H2O (R03165, EC 4.2.1.75). Catalysed by uroporphyrinogen-III synthase: EK0264_14290; uroporphyrinogen III methyltransferase / synthase: EK0264_05510.
(7) Uroporphyrinogen III <=> Coproporphyrinogen III. Uroporphyrinogen III <=> Coproporphyrinogen III + 4 CO2 (R03197, EC 4.1.1.37). Catalysed by uroporphyrinogen decarboxylase: hemE (EK0264_17965).
(8) Coproporphyrinogen III <=> Protoporphyrinogen IX. Reaction R03220 or R06895. No gene is listed for this step.
(9) Protoporphyrinogen IX <=> Protoporphyrin. Protoporphyrinogen IX + 3 Oxygen <=> Protoporphyrin + 3 Hydrogen peroxide (R03222, EC 1.3.3.4). Catalysed by protoporphyrinogen/coproporphyrinogen III oxidase: hemG (EK0264_17970).
(10) Protoporphyrin <=> Heme. Protoporphyrin + Fe2+ <=> Heme + 2 H+ (R00310, EC 4.98.1.1). Catalysed by protoporphyrin/coproporphyrin ferrochelatase: EK0264_18675.

Riboflavin biosynthesis, plants and bacteria, GTP => riboflavin/FMN/FAD (module M00125, partly present)
(1) GTP <=> 2,5-Diamino-6-(5-phospho-D-ribosylamino)pyrimidin-4(3H)-one. GTP + 4 H2O <=> Formate + 2,5-Diamino-6-(5-phospho-D-ribosylamino)pyrimidin-4(3H)-one + 2 Orthophosphate (R00425, EC 3.5.4.25). Catalysed by 3,4-dihydroxy 2-butanone 4-phosphate synthase / GTP cyclohydrolase II: EK0264_00945.
(2) 2,5-Diamino-6-(5-phospho-D-ribosylamino)pyrimidin-4(3H)-one <=> 5-Amino-6-(5'-phosphoribosylamino)uracil. 2,5-Diamino-6-(5-phospho-D-ribosylamino)pyrimidin-4(3H)-one + H2O <=> 5-Amino-6-(5'-phosphoribosylamino)uracil + Ammonia (R03459, EC 3.5.4.26). Catalysed by diaminohydroxyphosphoribosylaminopyrimidine deaminase / 5-amino-6-(5-phosphoribosylamino)uracil reductase: ribD (EK0264_00955).
(3) 5-Amino-6-(5'-phosphoribosylamino)uracil <=> 5-Amino-6-(5'-phospho-D-ribitylamino)uracil. 5-Amino-6-(5'-phospho-D-ribitylamino)uracil + NADP+ <=> 5-Amino-6-(5'-phosphoribosylamino)uracil + NADPH + H+ (R03458, EC 1.1.1.193). Catalysed by diaminohydroxyphosphoribosylaminopyrimidine deaminase / 5-amino-6-(5-phosphoribosylamino)uracil reductase: ribD.
(4) 5-Amino-6-(5'-phospho-D-ribitylamino)uracil <=> 5-Amino-6-(1-D-ribitylamino)uracil. Reaction R07280. No gene is listed for this step.
(5) New starting compound: D-Ribulose 5-phosphate <=> L-3,4-Dihydroxybutan-2-one 4-phosphate. D-Ribulose 5-phosphate <=> L-3,4-Dihydroxybutan-2-one 4-phosphate + Formate (R07281, EC 4.1.99.12). Catalysed by 3,4-dihydroxy 2-butanone 4-phosphate synthase / GTP cyclohydrolase II: EK0264_00945.
(6) 5-Amino-6-(1-D-ribitylamino)uracil + L-3,4-Dihydroxybutan-2-one 4-phosphate <=> 6,7-Dimethyl-8-(D-ribityl)lumazine. 5-Amino-6-(1-D-ribitylamino)uracil + L-3,4-Dihydroxybutan-2-one 4-phosphate <=> 6,7-Dimethyl-8-(D-ribityl)lumazine + 2 H2O + Orthophosphate (R04457, EC 2.5.1.78). Catalysed by 6,7-dimethyl-8-ribityllumazine synthase: EK0264_00940.
(7) 6,7-Dimethyl-8-(D-ribityl)lumazine <=> Riboflavin. 2 6,7-Dimethyl-8-(D-ribityl)lumazine <=> Riboflavin + 5-Amino-6-(1-D-ribitylamino)uracil (R00066, EC 2.5.1.9). Catalysed by riboflavin synthase: EK0264_00950.
(8) Riboflavin <=> FMN. ATP + Riboflavin <=> ADP + FMN (R00549, EC 2.7.1.26). Catalysed by riboflavin kinase / FMN adenylyltransferase: EK0264_17475.
(9) FMN <=> FAD. ATP + FMN <=> Diphosphate + FAD (R00161, EC 2.7.7.2). Catalysed by riboflavin kinase / FMN adenylyltransferase: EK0264_17475.

C5 isoprenoid biosynthesis, non-mevalonate pathway (module M00096, partly present)
(1) D-Glyceraldehyde 3-phosphate + Pyruvate <=> 1-Deoxy-D-xylulose 5-phosphate. Pyruvate + D-Glyceraldehyde 3-phosphate <=> 1-Deoxy-D-xylulose 5-phosphate + CO2 (R05636, EC 2.2.1.7). Catalysed by 1-deoxy-D-xylulose-5-phosphate synthase: dxs (EK0264_17915).
(2) 1-Deoxy-D-xylulose 5-phosphate <=> 2-C-Methyl-D-erythritol 4-phosphate. 2-C-Methyl-D-erythritol 4-phosphate + NADP+ <=> 1-Deoxy-D-xylulose 5-phosphate + NADPH + H+ (R05688, EC 1.1.1.267). Catalysed by 1-deoxy-D-xylulose-5-phosphate reductoisomerase: EK0264_17345.
(3) 2-C-Methyl-D-erythritol 4-phosphate <=> 4-(Cytidine 5'-diphospho)-2-C-methyl-D-erythritol. 2-C-Methyl-D-erythritol 4-phosphate + CTP <=> 4-(Cytidine 5'-diphospho)-2-C-methyl-D-erythritol + Diphosphate (R05633, EC 2.7.7.60). Catalysed by 2-C-methyl-D-erythritol 4-phosphate cytidylyltransferase: EK0264_12620.
(4) 4-(Cytidine 5'-diphospho)-2-C-methyl-D-erythritol <=> 2-Phospho-4-(cytidine 5'-diphospho)-2-C-methyl-D-erythritol. 4-(Cytidine 5'-diphospho)-2-C-methyl-D-erythritol + ATP <=> 2-Phospho-4-(cytidine 5'-diphospho)-2-C-methyl-D-erythritol + ADP (R05634, EC 2.7.1.148). Catalysed by 4-diphosphocytidyl-2-C-methyl-D-erythritol kinase: EK0264_13850.
(5) 2-Phospho-4-(cytidine 5'-diphospho)-2-C-methyl-D-erythritol <=> 2-C-Methyl-D-erythritol 2,4-cyclodiphosphate. 2-Phospho-4-(cytidine 5'-diphospho)-2-C-methyl-D-erythritol <=> 2-C-Methyl-D-erythritol 2,4-cyclodiphosphate + CMP (R05637, EC 4.6.1.12). Catalysed by 2-C-methyl-D-erythritol 2,4-cyclodiphosphate synthase: EK0264_12625.
(6) 2-C-Methyl-D-erythritol 2,4-cyclodiphosphate <=> 1-Hydroxy-2-methyl-2-butenyl 4-diphosphate. 2-C-Methyl-D-erythritol 2,4-cyclodiphosphate + 2 Reduced ferredoxin <=> 1-Hydroxy-2-methyl-2-butenyl 4-diphosphate + H2O + 2 Oxidized ferredoxin (R08689, EC 1.17.7.1). Catalysed by (E)-4-hydroxy-3-methylbut-2-enyl-diphosphate synthase: ispG (EK0264_17355). Alternatively: 1-Hydroxy-2-methyl-2-butenyl 4-diphosphate + H2O + Oxidized flavodoxin <=> 2-C-Methyl-D-erythritol 2,4-cyclodiphosphate + Reduced flavodoxin (R10859, EC 1.17.7.3). Catalysed by (E)-4-hydroxy-3-methylbut-2-enyl-diphosphate synthase: ispG.
(7) 1-Hydroxy-2-methyl-2-butenyl 4-diphosphate <=> Isopentenyl diphosphate. 1-Hydroxy-2-methyl-2-butenyl 4-diphosphate + 2 Reduced ferredoxin + 2 H+ <=> Isopentenyl diphosphate + 2 Oxidized ferredoxin + H2O (R05884, EC 1.17.7.4). Catalysed by 4-hydroxy-3-methylbut-2-en-1-yl diphosphate reductase: EK0264_04840.
(8) Isopentenyl diphosphate <=> Dimethylallyl diphosphate. Reaction R01123. No gene is listed for this step.

Lysine biosynthesis, DAP aminotransferase pathway, aspartate => lysine (module M00527, partly present)
(1) L-Aspartate <=> 4-Phospho-L-aspartate. Reaction R00480 (EK0264_11365), as in step 1 of module M00018.
(2) 4-Phospho-L-aspartate <=> L-Aspartate 4-semialdehyde. Reaction R02291 (EK0264_11370), as in step 2 of module M00018.
(3) L-Aspartate 4-semialdehyde <=> (2S,4S)-4-Hydroxy-2,3,4,5-tetrahydrodipicolinate. L-Aspartate 4-semialdehyde + Pyruvate <=> (2S,4S)-4-Hydroxy-2,3,4,5-tetrahydrodipicolinate + H2O (R10147, EC 4.3.3.7). Catalysed by 4-hydroxy-tetrahydrodipicolinate synthase: EK0264_03160, dapA (EK0264_17580).
(4) (2S,4S)-4-Hydroxy-2,3,4,5-tetrahydrodipicolinate <=> 2,3,4,5-Tetrahydrodipicolinate. 2,3,4,5-Tetrahydrodipicolinate + NAD+ + H2O <=> (2S,4S)-4-Hydroxy-2,3,4,5-tetrahydrodipicolinate + NADH + H+ (R04198, EC 1.17.1.8). Catalysed by 4-hydroxy-tetrahydrodipicolinate reductase: EK0264_17510. Alternatively: 2,3,4,5-Tetrahydrodipicolinate + NADP+ + H2O <=> (2S,4S)-4-Hydroxy-2,3,4,5-tetrahydrodipicolinate + NADPH + H+ (R04199, EC 1.17.1.8). Catalysed by 4-hydroxy-tetrahydrodipicolinate reductase: EK0264_17510.
(5) 2,3,4,5-Tetrahydrodipicolinate <=> LL-2,6-Diaminoheptanedioate. Reaction R07613. No gene is listed for this step.
(6) LL-2,6-Diaminoheptanedioate <=> meso-2,6-Diaminoheptanedioate (R02735, EC 5.1.1.7). Catalysed by diaminopimelate epimerase: EK0264_17725.
(7) meso-2,6-Diaminoheptanedioate <=> L-Lysine. meso-2,6-Diaminoheptanedioate <=> L-Lysine + CO2 (R00451, EC 4.1.1.20). Catalysed by diaminopimelate decarboxylase: lysA (EK0264_16275).

Menaquinone biosynthesis, chorismate (+ polyprenyl-PP) => menaquinol (module M00116, partly present)
(1) Chorismate <=> Isochorismate (R01717, EC 5.4.4.2). Catalysed by menaquinone-specific isochorismate synthase: EK0264_05360.
(2) Isochorismate <=> 2-Succinyl-5-enolpyruvyl-6-hydroxy-3-cyclohexene-1-carboxylate. Isochorismate + 2-Oxoglutarate <=> 2-Succinyl-5-enolpyruvyl-6-hydroxy-3-cyclohexene-1-carboxylate + CO2 (R08165, EC 2.2.1.9). Catalysed by 2-succinyl-5-enolpyruvyl-6-hydroxy-3-cyclohexene-1-carboxylate synthase: menD (EK0264_05370).
(3) 2-Succinyl-5-enolpyruvyl-6-hydroxy-3-cyclohexene-1-carboxylate <=> (1R,6R)-6-Hydroxy-2-succinylcyclohexa-2,4-diene-1-carboxylate. Reaction R08166. No gene is listed for this step.
(4) (1R,6R)-6-Hydroxy-2-succinylcyclohexa-2,4-diene-1-carboxylate <=> 2-Succinylbenzoate. 2-Succinylbenzoate + H2O <=> (1R,6R)-6-Hydroxy-2-succinylcyclohexa-2,4-diene-1-carboxylate (R04031, EC 4.2.1.113). Catalysed by o-succinylbenzoate synthase: EK0264_05375.
(5) 2-Succinylbenzoate <=> 2-Succinylbenzoyl-CoA. ATP + 2-Succinylbenzoate + CoA <=> AMP + Diphosphate + 2-Succinylbenzoyl-CoA (R04030, EC 6.2.1.26). Catalysed by o-succinylbenzoate---CoA ligase: EK0264_05385.
(6) 2-Succinylbenzoyl-CoA <=> 1,4-Dihydroxy-2-naphthoyl-CoA. 2-Succinylbenzoyl-CoA <=> 1,4-Dihydroxy-2-naphthoyl-CoA + H2O (R07263, EC 4.1.3.36). Catalysed by naphthoate synthase: EK0264_05380.
(7) 1,4-Dihydroxy-2-naphthoyl-CoA <=> 1,4-Dihydroxy-2-naphthoate. Reaction R07262. No gene is listed for this step.
(8) 1,4-Dihydroxy-2-naphthoate + all-trans-Polyprenyl diphosphate <=> Demethylmenaquinol. all-trans-Polyprenyl diphosphate + 1,4-Dihydroxy-2-naphthoate <=> Demethylmenaquinol + Diphosphate + CO2 (R10757, EC 2.5.1.74). Catalysed by 1,4-dihydroxy-2-naphthoate polyprenyltransferase: EK0264_16780.
(9) Demethylmenaquinol <=> Menaquinol. Demethylmenaquinol + S-Adenosyl-L-methionine <=> Menaquinol + S-Adenosyl-L-homocysteine (R09736, EC 2.1.1.163). Catalysed by demethylmenaquinone methyltransferase / 2-methoxy-6-polyprenyl-1,4-benzoquinol methylase: EK0264_05325.

Photorespiration (module M00532, partly present)
(1) D-Ribulose 1,5-bisphosphate <=> 2-Phosphoglycolate + 3-Phospho-D-glycerate. Reaction R03140. No gene is listed for this step.
(2) 2-Phosphoglycolate <=> Glycolate. 2-Phosphoglycolate + H2O <=> Glycolate + Orthophosphate (R01334, EC 3.1.3.18). Catalysed by phosphoglycolate phosphatase: EK0264_13090.
(3) Glycolate + Oxygen <=> Glyoxylate + Hydrogen peroxide (R00475, EC 1.1.3.15). Catalysed by glycolate dehydrogenase FAD-linked subunit: EK0264_04480, EK0264_12010.
(4) Hydrogen peroxide <=> Oxygen. 2 Hydrogen peroxide <=> Oxygen + 2 H2O (R00009, EC 1.11.1.6). Catalysed by catalase: EK0264_08975, EK0264_10760.
(5) From the product of step 3: Glyoxylate + L-Glutamate <=> 2-Oxoglutarate + Glycine. Glycine + 2-Oxoglutarate <=> Glyoxylate + L-Glutamate (R00372, EC 2.6.1.44). Catalysed by alanine-glyoxylate transaminase / serine-glyoxylate transaminase / serine-pyruvate transaminase: EK0264_01210.
* Alternative to step 5: Glyoxylate => Glycine. L-Alanine + Glyoxylate <=> Pyruvate + Glycine (R00369, EC 2.6.1.44). Catalysed by alanine-glyoxylate transaminase / serine-glyoxylate transaminase / serine-pyruvate transaminase: EK0264_01210.
(6) Glycine <=> L-Serine. 5,10-Methylenetetrahydrofolate + Glycine + H2O <=> Tetrahydrofolate + L-Serine (R00945, EC 2.1.2.1). Catalysed by glycine hydroxymethyltransferase: EK0264_17645.
(7) L-Serine + Glyoxylate <=> Hydroxypyruvate + Glycine (R00588, EC 2.6.1.45). Catalysed by alanine-glyoxylate transaminase / serine-glyoxylate transaminase / serine-pyruvate transaminase: EK0264_01210.
(8) Hydroxypyruvate <=> D-Glycerate. Reaction R01388 or R01392. No gene is listed for this step.
(9) D-Glycerate <=> 3-Phospho-D-glycerate. Reaction R01514. No gene is listed for this step.
(10) From the product of step 7: Glycine <=> Ammonia. Glycine + Tetrahydrofolate + NAD+ <=> 5,10-Methylenetetrahydrofolate + Ammonia + CO2 + NADH + H+ (R01221, EC 1.4.1.27). Catalysed by glycine cleavage system P protein (glycine dehydrogenase): gcvP (EK0264_19070); dihydrolipoyl dehydrogenase: lpdA (EK0264_02340); glycine cleavage system T protein (aminomethyltransferase): gcvT (EK0264_02220); glycine cleavage system H protein: gcvH (EK0264_19095).

Shikimate pathway, phosphoenolpyruvate + erythrose-4P => chorismate (module M00022, partly present)
(1) Phosphoenolpyruvate + D-Erythrose 4-phosphate <=> 2-Dehydro-3-deoxy-D-arabino-heptonate 7-phosphate. Phosphoenolpyruvate + D-Erythrose 4-phosphate + H2O <=> 2-Dehydro-3-deoxy-D-arabino-heptonate 7-phosphate + Orthophosphate (R01826, EC 2.5.1.54). Catalysed by 3-deoxy-7-phosphoheptulonate synthase: EK0264_01985; 3-deoxy-7-phosphoheptulonate synthase: aroF (EK0264_01920).
(2) 2-Dehydro-3-deoxy-D-arabino-heptonate 7-phosphate <=> 3-Dehydroquinate. 2-Dehydro-3-deoxy-D-arabino-heptonate 7-phosphate <=> 3-Dehydroquinate + Orthophosphate (R03083, EC 4.2.3.4). Catalysed by 3-dehydroquinate synthase: EK0264_01145.
(3) 3-Dehydroquinate <=> 3-Dehydroshikimate. 3-Dehydroquinate <=> 3-Dehydroshikimate + H2O (R03084, EC 4.2.1.10). Catalysed by 3-dehydroquinate dehydratase II: aroQ (EK0264_01140).
(4) 3-Dehydroshikimate <=> Shikimate. Reaction R02413. No gene is listed for this step.
(5) Shikimate <=> Shikimate 3-phosphate. ATP + Shikimate <=> ADP + Shikimate 3-phosphate (R02412, EC 2.7.1.71). Catalysed by shikimate kinase: EK0264_01150.
(6) Shikimate 3-phosphate <=> 5-O-(1-Carboxyvinyl)-3-phosphoshikimate. Phosphoenolpyruvate + Shikimate 3-phosphate <=> Orthophosphate + 5-O-(1-Carboxyvinyl)-3-phosphoshikimate (R03460, EC 2.5.1.19). Catalysed by 3-phosphoshikimate 1-carboxyvinyltransferase: aroA (EK0264_16090).
(7) 5-O-(1-Carboxyvinyl)-3-phosphoshikimate <=> Chorismate. 5-O-(1-Carboxyvinyl)-3-phosphoshikimate <=> Chorismate + Orthophosphate (R01714, EC 4.2.3.5). Catalysed by chorismate synthase: aroC (EK0264_01155).

Tryptophan biosynthesis, chorismate => tryptophan (module M00023, partly present)
(1) Chorismate <=> Anthranilate. Chorismate + Ammonia <=> Anthranilate + Pyruvate + H2O (R00985, EC 4.1.3.27). Catalysed by anthranilate synthase component I: EK0264_01585. Alternatively: Chorismate + L-Glutamine <=> Anthranilate + Pyruvate + L-Glutamate (R00986, EC 4.1.3.27). Catalysed by anthranilate synthase component I: EK0264_01585.
(2) Anthranilate <=> N-(5-Phospho-D-ribosyl)anthranilate. N-(5-Phospho-D-ribosyl)anthranilate + Diphosphate <=> Anthranilate + 5-Phospho-alpha-D-ribose 1-diphosphate (R01073, EC 2.4.2.18). Catalysed by anthranilate phosphoribosyltransferase: trpD (EK0264_02070).
(3) N-(5-Phospho-D-ribosyl)anthranilate <=> 1-(2-Carboxyphenylamino)-1-deoxy-D-ribulose 5-phosphate (R03509, EC 5.3.1.24). Catalysed by phosphoribosyl isomerase A: priA.
(4) 1-(2-Carboxyphenylamino)-1-deoxy-D-ribulose 5-phosphate <=> Indoleglycerol phosphate. 1-(2-Carboxyphenylamino)-1-deoxy-D-ribulose 5-phosphate <=> Indoleglycerol phosphate + CO2 + H2O (R03508, EC 4.1.1.48). Catalysed by indole-3-glycerol phosphate synthase: trpC (EK0264_01570).
(5) Indoleglycerol phosphate <=> L-Tryptophan. L-Serine + Indoleglycerol phosphate <=> L-Tryptophan + D-Glyceraldehyde 3-phosphate + H2O (R02722, EC 4.2.1.20). Catalysed by tryptophan synthase alpha chain: EK0264_01560; tryptophan synthase beta chain: trpB (EK0264_01565); tryptophan synthase beta chain: EK0264_13670.

Ornithine-ammonia cycle (module M00978, partly present)
(1) Ammonia <=> L-Glutamine. ATP + L-Glutamate + Ammonia <=> ADP + Orthophosphate + L-Glutamine (R00253, EC 6.3.1.2). Catalysed by glutamine synthetase: glnA (EK0264_02300), glnA (EK0264_02385).
